252583.6 (emmamglass/ProbioticsAndWomensHealth): Starch and sucrose metabolism
Organism: Vibrio ezurae
11 reactions and 16 genes.
The model file names no subsystems; reactions are grouped by the subsystem or pathway that their identifiers have in BiGG, VMH, KEGG or MetaCyc, so a group may be only a fragment of its pathway.
Identifiers like nhl:Nhal_2558 are KEGG genes, often of other species, which seem to stand in for this genome's matching genes.

reaction | equation | compartment | EC | gene rule | PMID
rxn31919_c: Sucrose-Phosphatase | 6-Phosphosucrose + H2O → Sucrose + Phosphate | cytosol | 3.1.3.24 | nhl:Nhal_2558 | -
rxn28256_c: R06088 | H2O + Sucrose ⇌ FRUCTOSE + ALPHA-D-GLUCOSE | cytosol | 3.2.1.20, 3.2.1.26, 3.2.1.48 | kpj:N559_3834 | -
rxn38824_c: UDP glucuronic epimerase | UDPglucuronate ⇌ UDPgalacturonate | cytosol | 5.1.3.6 | deo:CAY53_10930 or vbr:A6E01_00840 | -
rxn31426_c: 1,4-alpha-D-Glucan:orthophosphate alpha-D-glucosyltransferase | Glucose-1-phosphate + Amylose ⇌ Starch + Phosphate | cytosol | 2.4.1.1 | theu:HPC62_18380 or vbr:A6E01_17215 or vbr:A6E01_17210 or let:O77CONTIG1_04657 | -
rxn01967_c: beta-D-Glucose 1-phosphate 1,6-phosphomutase | beta-D-Glucose 1-phosphate ⇌ beta-D-Glucose 6-phosphate | cytosol | 5.4.2.6 | rbi:RB2501_08595 or cbei:LF65_01915 | -
rxn19776_c: Adenosine Diphosphate Glucose Pyrophosphorylase | ATP + Glucose-1-phosphate → ADPglucose + PPi | cytosol | 2.7.7.27 | lsi:HN6_01074 or vbr:A6E01_16770 or vbr:A6E01_06240 | -
rxn06403_c: D-Glucoside glucohydrolase | D-Glucoside + H2O ⇌ ROH + D-Glucose | cytosol | 3.2.1.21 | lxy:O159_27230 or noa:BKM31_32915 | -
rxn33580_c: Cellobiose Glucohydrolase | CELB + H2O ⇌ 2 beta-D-Glucose | cytosol | 3.2.1.21 | lxy:O159_27230 or noa:BKM31_32915 | -
rxn11965_c: rxn11965 | TRHL + Protein N-pros-phosphohistidine ⇌ Trehalose 6-phosphate + Protein histidine | cytosol | 2.7.1.69 | vbr:A6E01_09465 | -
rxn15449_c: Protein-N(pai)-phosphohistidine:sugar N(pai)-phosphotransferase | Maltose + Protein N-pros-phosphohistidine ⇌ maltose-6-phosphate + Protein histidine | cytosol | 2.7.1.69 | vbr:A6E01_09465 | -
rxn30018_c: Beta-Fructofuranosidase | H2O + 6-Phosphosucrose ⇌ D-glucose-6-phosphate + D-Fructose | cytosol | 3.2.1.26 | kpj:N559_3834 | -

Genes: nhl:Nhal_2558, deo:CAY53_10930, vbr:A6E01_00840, theu:HPC62_18380, vbr:A6E01_17215, vbr:A6E01_17210, let:O77CONTIG1_04657, rbi:RB2501_08595, cbei:LF65_01915, lsi:HN6_01074, vbr:A6E01_16770, vbr:A6E01_06240, lxy:O159_27230, noa:BKM31_32915, vbr:A6E01_09465, kpj:N559_3834